Amino Acid Metabolism in an organism or community that the file does not name
Subsystem of SRR9206191.asm1 (Gibbons-Lab/2021_microbiome_course_data), a genome-scale metabolic model of an organism or community that the file does not name. It holds 31 reactions and 21 genes.
The model file names no subsystems; reactions are grouped by the subsystem or pathway that their identifiers have in BiGG, VMH, KEGG or MetaCyc, so a group may be only a fragment of its pathway.

1. 2-Acetolactate methylmutase
   (S)-2-Acetolactate => 2-Oxo-3-hydroxyisovalerate  (cytosol)
   Genes: k141_32_61

2. (R)-2,3-Dihydroxy-3-methylbutanoate:NADP+ oxidoreductase
   (R)-2,3-Dihydroxy-3-methylbutanoate + NADP+ <=> 2-Oxo-3-hydroxyisovalerate + H+ + NADPH  (cytosol)
   Genes: k141_32_61

3. 2 methylbutanal dehydrogenase acid forming
   2 methylbutyraldehyde + H2O + NAD+ <=> 2 methyl butanoic acid + 2 H+ + NADH  (cytosol)

4. Acetolactate synthase, EC 2.2.1.6
   (S)-2-Acetolactate + Thiamine diphosphate <=> Hydroxy ethyl Thiamin diphosphate + Pyruvate  (cytosol)
   Genes: k141_32_58

5. O3-Acetyl-L-serine acetate-lyase (adding hydrogen sulfide)
   O-Acetyl-L-serine + Reduced thioredoxin + Thiosulfate => Acetate + L-Cysteine + Sulfite + Oxidized thioredoxin + H+  (cytosol)
   Genes: k141_11_7

6. Aspartate transaminase
   2-Oxoglutarate + L-Cysteine => L-Glutamate + Mercaptopyruvate  (cytosol)
   Genes: k141_52_11

7. L-alanine dehydrogenase, EC 1.4.1.1
   L-Alanine + H2O + NAD+ => H+ + NADH + Ammonium + Pyruvate  (cytosol)
   Genes: k141_27_43

8. Aspartate-semialdehyde dehydrogenase
   4-Phospho-L-aspartate + NADPH + H+ <=> L-Aspartate 4-semialdehyde + NADP+ + Phosphate  (cytosol)
   Genes: k141_82_65

9. Carboxyspermidine dehydrogenase, EC 1.5.1.43
   L-Aspartate 4-semialdehyde + H+ + NADPH + Putrescine => Carboxyspermidine + H2O + NADP+  (cytosol)
   Genes: k141_111_59

10. Carboxynorspermidine decarboxylase, EC 4.1.1.96
   Carboxyspermidine + H+ => CO2 + Spermidine  (cytosol)
   Genes: k141_38_133

11. Carbamoyl-phosphate synthase (glutamine-hydrolysing)
   2 ATP + L-Glutamine + H2O + Bicarbonate => 2 ADP + Carbamoyl phosphate + L-Glutamate + 2 H+ + Phosphate  (cytosol)
   Genes: k141_51_21 and k141_51_22

12. 3-deoxy-D-arabino-heptulosonate 7-phosphate synthetase
   D-Erythrose 4-phosphate + H2O + Phosphoenolpyruvate => 2-Dehydro-3-deoxy-D-arabino-heptonate 7-phosphate + Phosphate  (cytosol)
   Genes: k141_33_232

13. Homocitrate synthase
   Acetyl-CoA + 2-Oxoglutarate + H2O + 2 H+ => CoA + 2 Hydroxybutane 1 2 4 tricarboxylate C7H7O7  (cytosol)
   Genes: k141_21_2 or k141_21_5

14. 3-isopropylmalate dehydrogenase
   3-Carboxy-2-hydroxy-4-methylpentanoate + NAD+ => (2S)-2-isopropyl-3-oxosuccinate + H+ + NADH  (cytosol)
   Genes: k141_21_6

15. (2S)-2-isopropyl-3-oxosuccinate decarboxylation (spontaneous)
   (2S)-2-isopropyl-3-oxosuccinate + H+ => 4-Methyl-2-oxopentanoate + CO2  (cytosol)

16. L-Aspartate 2-oxoglutarate aminotransferase
   L-Arogenate + Oxaloacetate <=> L-Aspartate + Prephenate + H+  (cytosol)
   Genes: k141_51_11

17. Argininosuccinate synthase, reversible
   L-Aspartate + ATP + L-Citrulline => AMP + N(omega)-(L-Arginino)succinate + Diphosphate + H+  (cytosol)
   Genes: k141_107_36

18. LL-diaminopimelate aminotransferase, EC 2.6.1.83
   LL-2,6-Diaminoheptanedioate + 2-Oxoglutarate => L-Glutamate + H2O + H+ + 2,3,4,5-Tetrahydrodipicolinate  (cytosol)
   Genes: k141_51_11

19. L-Histidinol NAD oxidoreductase
   L-Histidinol + NAD+ => H+ + L-Histidinal + NADH  (cytosol)
   Genes: k141_93_63

20. L-Histidinal NAD oxidoreductase
   H2O + L-Histidinal + NAD+ => 2 H+ + L-Histidine + NADH  (cytosol)
   Genes: k141_93_63

21. Phosphoribosyl-ATP pyrophosphatase
   H2O + 1-(5-Phosphoribosyl)-ATP => Diphosphate + 1-(5-Phosphoribosyl)-AMP + H+  (cytosol)
   Genes: k141_50_34

22. 2 oxobutanoyl coa phosphotransacetylation
   2-Methylbutanoyl-CoA + Phosphate => 2 methylbutanoyl p + CoA  (cytosol)
   Genes: k141_82_11

23. 2 methylbutanoyl p acyl kinase
   2 methylbutanoyl p + ADP => 2 methyl butanoic acid + ATP  (cytosol)
   Genes: k141_82_10

24. Isovaleryl coa phosphotransacetylation
   Isovaleryl-CoA + Phosphate => CoA + Isovaleryl phosphate  (cytosol)
   Genes: k141_82_11

25. Isovaleryl p acyl kinase
   ADP + Isovaleryl phosphate => 3 methylbutanoic acid + ATP  (cytosol)
   Genes: k141_82_10

26. Isobutyryl phosphotransacetylase
   Isobutyryl-CoA + Phosphate => CoA + Isobutyryl phosphate  (cytosol)
   Genes: k141_82_11

27. Isobutyryl p acyl kinase
   ADP + Isobutyryl phosphate => 2 methylpropanoic acid + ATP  (cytosol)
   Genes: k141_82_10

28. 2 methylpropanoic acid transport H symport
   2 methylpropanoic acid [cytosol] + H+ [cytosol] <=> 2 methylpropanoic acid [extracellular space] + H+ [extracellular space]

29. Phospho-threonine phosphatase
   H2O + L-Threonine O-3-phosphate <=> Phosphate + L-Threonine  (cytosol)

30. Shikimate kinase
   ATP + Shikimate => ADP + Shikimate 5-phosphate + H+  (cytosol)
   Genes: k141_110_25

31. Phosphoserine:homoserine phosphotransferase
   L-Homoserine + O-Phospho-L-serine => O-Phospho-L-homoserine + L-Serine  (cytosol)